One subsystem of Path2Models BMID000000141401, a genome-scale metabolic model of Salmonella paratyphi A (strain ATCC 9150 / SARB42): 19 reactions and 18 genes.
The model assigns no subsystems; reactions are grouped by the KEGG pathway of their KEGG reaction, so a group may be only a fragment of its pathway. Arrows are two-way because the pipeline did not curate directions.

- H(+) + AMP + Holo-[carboxylase] <=> biotinyl-5'-AMP + Apo-[carboxylase] in the intracellular. Biotinyl-5'-AMP:apo-[carboxylase] ligase (AMP-forming) (EC 6.3.4.10, 6.3.4.11, 6.3.4.15, 6.3.4.9), encoded by SPA3977.
- H(+) + ATP + biotin <=> diphosphate(3-) + biotinyl-5'-AMP in the intracellular. biotin:CoA ligase (AMP-forming) (EC 6.2.1.11, 6.3.4.10, 6.3.4.11, 6.3.4.15, 6.3.4.9), encoded by SPA3977.
- diphosphate(3-) + AMP + pimeloyl-CoA(5-) <=> CoA + pimelate(2-) + ATP in the intracellular. 6-Carboxyhyxanoate:CoA ligase (AMP-forming) (EC 6.2.1.14), encoded by MetaCyc_GH9O_2721_MONOMER.
- 3 H(+) + dethiobiotin(1-) + ADP + phosphate <=> 7,8-diaminononanoate cation + CO(2) + ATP in the intracellular. 7,8-Diaminononanoate:carbon-dioxide cyclo-ligase (EC 6.3.3.3), encoded by SPA1365 or SPA1955 or MetaCyc_GH9O_1819_MONOMER or MetaCyc_GH9O_2719_MONOMER.
- H(+) + L-alanine zwitterion + pimeloyl-CoA(5-) <=> 8-amino-7-oxononanoic acid zwitterion + CoA + CO(2) in the intracellular. 6-Carboxyhexanoyl-CoA:L-alanine C-carboxyhexanoyltransferase (decarboxylating) (EC 2.3.1.47), encoded by SPA1957 or MetaCyc_GH9O_2721_MONOMER.
- 8-amino-7-oxononanoic acid zwitterion + S-adenosyl-L-methionine <=> 7,8-diaminononanoate cation + S-adenosyl-4-methylthio-2-oxobutanoate in the intracellular. S-Adenosyl-L-methionine:8-amino-7-oxononanoate aminotransferase (EC 2.6.1.62), encoded by SPA1959 or MetaCyc_GH9O_2723_MONOMER.
- 8-amino-7-oxononanoic acid zwitterion + CO(2) + holo-[acyl-carrier protein] <=> Pimelyl-[acyl-carrier protein] + L-alanine zwitterion in the intracellular. RXN-11484.c (EC 2.3.1.47), encoded by SPA1957.
- Pimelyl-[acyl-carrier protein] + methanol <=> Pimelyl-[acyl-carrier protein] methyl ester + H2O in the intracellular. pimelyl-[acyl-carrier protein] methyl ester hydrolase (EC 3.1.1.85), encoded by SPA3374.
- H(+) + NADPH + Enoylpimeloyl-[acp] methyl ester <=> Pimelyl-[acyl-carrier protein] methyl ester + NADP(+) in the intracellular. pimelyl-[acyl-carrier protein]-methyl-ester:NADP+ oxidoreductase (EC 1.3.1.10), encoded by SPA1177.
- H(+) + NADPH + 3-Ketoglutaryl-[acp] methyl ester <=> NADP(+) + 3-Hydroxyglutaryl-[acp] methyl ester in the intracellular. 3-hydroxyglutaryl-[acp]-methyl-ester:NADP+ oxidoreductase (EC 1.1.1.100), encoded by SPA1656.
- H2O + Enoylglutaryl-[acp] methyl ester <=> 3-Hydroxyglutaryl-[acp] methyl ester in the intracellular. 3-hydroxyglutaryl-[acp]-methyl-ester hydro-lyase (EC 4.2.1.59), encoded by SPA0234.
- H(+) + NADPH + Enoylglutaryl-[acp] methyl ester <=> NADP(+) + Glutaryl-[acp] methyl ester in the intracellular. glutaryl-[acp]-methyl-ester:NADP+ oxidoreductase (EC 1.3.1.10), encoded by SPA1177.
- CO(2) + holo-[acyl-carrier protein] + 3-Ketopimeloyl-[acp] methyl ester <=> carboxyacetyl-[acyl-carrier protein] + Glutaryl-[acp] methyl ester in the intracellular. glutaryl-[acp]-methyl-ester:malonyl-[acyl-carrier protein] C-acyltransferase (decarboxylating) (EC 2.3.1.179, 2.3.1.41), encoded by SPA0486 or SPA1654.
- H(+) + S-adenosyl-L-homocysteine + Malonyl-[acp] methyl ester <=> S-adenosyl-L-methionine + carboxyacetyl-[acyl-carrier protein] in the intracellular. S-adenosyl-L-methionine:malonyl-CoA O-methyltransferase (EC 2.1.1.197), encoded by SPA1956.
- 2 H(+) + dethiobiotin(1-) + 2 S-adenosyl-L-methionine + 2 e(-) + a sulfur acceptor <=> biotin + 2 5'-deoxyadenosine + 2 L-methionine zwitterion in the intracellular. dethiobiotin:sulfur sulfurtransferase (EC 2.8.1.6), encoded by SPA1958.
- H2O + biotin + NADP(+) <=> H(+) + biotinate sulfoxide + NADPH in the intracellular. Biotin sulfoxide reductase (EC 1.-.-.-), encoded by SPA3496.
- CO(2) + holo-[acyl-carrier protein] + 3-Ketoglutaryl-[acp] methyl ester <=> carboxyacetyl-[acyl-carrier protein] + Malonyl-[acp] methyl ester in the intracellular. malonyl-[acyl-carrier protein]-methyl-ester:malonyl-[acyl-carrier protein] C-acyltransferase (EC 2.3.1.179, 2.3.1.41), encoded by SPA0486 or SPA1654.
- H(+) + NADPH + 3-Ketopimeloyl-[acp] methyl ester <=> NADP(+) + 3-Hydroxypimeloyl-[acp] methyl ester in the intracellular. 3-hydroxypimeloyl-[acp]-methyl-ester:NADP+ oxidoreductase (EC 1.1.1.100), encoded by SPA1656.
- H2O + Enoylpimeloyl-[acp] methyl ester <=> 3-Hydroxypimeloyl-[acp] methyl ester in the intracellular. 3-hydroxypimeloyl-[acp]-methyl-ester hydro-lyase (EC 4.2.1.59), encoded by SPA0234.

Subsystem: Biotin metabolism